EMBL GEMs Enterorhabdus mucosicola DSM 19490: Nucleotide Metabolism
Organism: Enterorhabdus mucosicola DSM 19490
4 reactions and 4 genes.
The model file names no subsystems; reactions are grouped by the subsystem or pathway that their identifiers have in BiGG, VMH, KEGG or MetaCyc, so a group may be only a fragment of its pathway.

1. Adenylate kinase (Inorganic triphosphate) (ADK2), EC 2.7.4.3
   AMP + Inorganic triphosphate <=> ADP + Diphosphate  (cytosol)
   Genes: WP_028026223.1

2. CMP deaminase (CMPDAi), EC 3.5.4.12
   CMP + H+ + H2O => Ammonium + UMP  (cytosol)
   Genes: WP_028027239.1

3. CTP synthase  NH3 (CTPS1), EC 6.3.4.2
   ATP + Ammonium + UTP => ADP + CTP + 2 H+ + Phosphate  (cytosol)
   Genes: WP_028027416.1

4. 5-Methylcytosine aminohydrolase (MCSNAH), EC 3.5.4.1
   H+ + H2O + 5-Methylcytosine <=> Ammonium + Thymine  (cytosol)
   Genes: WP_035021229.1